Valine, leucine, and isoleucine metabolism in Clostridium sp SY8519
Subsystem of AGORA2 Clostridium sp SY8519, a genome-scale metabolic model of Clostridium sp SY8519, version 2.01. It holds 27 reactions and 35 genes.

reaction | equation | compartment | EC | gene rule | PMID
ACOADH2: acyl-CoA dehydrogenase (Isobutiryl-CoA) | 2 isobutyryl-CoA(4-) + O2 -> 2 2-Methylprop-2-enoyl-CoA + 2 H2O | cytosol | 1.3.8.1 | 1042156.7.peg.234 or 1042156.7.peg.764 or 1042156.7.peg.1962 or 1042156.7.peg.2648 | -
DHAD1: dihydroxy-acid dehydratase (2,3-dihydroxy-3-methylbutanoate) | (R)-2,3-Dihydroxy-3-methylbutanoate -> 3-methyl-2-oxobutanoate + H2O | cytosol | 4.2.1.9 | 1042156.4.2277.peg | -
3MOBS: 3-methyl-2-oxobutanoate synthase | 3-Carboxy-3-hydroxy-4-methylpentanoate + CoA + H+ <-> 3-methyl-2-oxobutanoate + Acetyl-CoA + H2O | cytosol | 2.3.3.13, 4.1.3.12 | 1042156.4.207.peg | -
VALTA: Valine Transaminase | 2-Oxoglutarate + L-valine <-> 3-methyl-2-oxobutanoate + L-glutamate | cytosol | 2.6.1.42, 2.6.1.6 | 1042156.4.1718_18.peg | -
ILETA: Isoleucine Transaminase | 2-Oxoglutarate + L-isoleucine <-> 3-methyl-2-oxopentanoate + L-glutamate | cytosol | 2.6.1.42 | 1042156.4.1718_18.peg | -
OIVD3: 2-oxoisovalerate dehydrogenase (acylating; 3-methyl-2-oxopentanoate) | 3-methyl-2-oxopentanoate + CoA + NAD+ -> 2-methylbutanoyl-CoA(4-) + CO2 + NADH | cytosol | 1.2.1.25 | - | -
ACOAD20: (S)-2-methylbutanoyl-CoA:oxygen 2,3-oxidoreductase | 2 2-methylbutanoyl-CoA(4-) + O2 -> 2 2-methylcrotonoyl-CoA(4-) + 2 H2O | cytosol | 1.3.8.1 | 1042156.7.peg.234 or 1042156.7.peg.764 or 1042156.7.peg.1962 or 1042156.7.peg.2648 | -
LEUTA: Leucine Transaminase | 2-Oxoglutarate + L-leucine <-> 4-methyl-2-oxopentanoate + L-glutamate | cytosol | 2.6.1.42, 2.6.1.6, 2.6.1.67 | 1042156.4.1718_18.peg | -
OIVD1r: 2-oxoisovalerate dehydrogenase (acylating; 4-methyl-2-oxopentaoate) | 4-methyl-2-oxopentanoate + CoA + NAD+ <-> CO2 + Isovaleryl-CoA + NADH | cytosol | 1.2.1.25 | - | -
HIBD: 3 hydroxyisobutyrate dehydrogenase | 3-hydroxy-2-methylpropanoate + NAD+ -> 2-methyl-3-oxopropanoate + H+ + NADH | cytosol | 1.1.1.31 | 1042156.7.peg.1114 or 1042156.7.peg.1777 or 1042156.7.peg.727 or 1042156.7.peg.1116 or 1042156.7.peg.985 | -
IPMD2: (2R,3S)-3-methylmalate:NAD+ oxidoreductase | D-erythro-3-Methylmalate + NAD+ -> 2-Oxobutanoate + CO2 + NADH | cytosol | - | 1042156.4.2276.peg | -
ACHBPL: (S)-2-Aceto-2-hydroxybutanoate pyruvate-lyase (carboxylating) | 2-Oxobutanoate + Hydroxy ethyl Thiamin diphosphate <-> (S)-2-Aceto-2-hydroxybutanoate + Thiamine diphosphate | cytosol | 2.2.1.6 | 1042156.4.1716_6.peg or 1042156.4.1717_7.peg or 1042156.4.2278_6.peg or 1042156.4.2501_7.peg | -
2AHBUTI: (S)-2-Aceto-2-hydroxybutanoate isomerase | (S)-2-Aceto-2-hydroxybutanoate <-> (R)-3-Hydroxy-3-methyl-2-oxopentanoate | cytosol | 1.1.1.86, 5.4.99.3 | 1042156.7.peg.2536 | -
23DHMPO: (R)-2,3-Dihydroxy-3-methylpentanoate:NADP+ oxidoreductase | (R)-2,3-Dihydroxy-3-methylpentanoate + NADP+ <-> (R)-3-Hydroxy-3-methyl-2-oxopentanoate + H+ + NADPH | cytosol | 1.1.1.86 | 1042156.7.peg.2536 | -
KARA2: ketol-acid reductoisomerase (2-Acetolactate) | (S)-2-Aceto-2-hydroxybutanoate + H+ + NADPH <-> (R)-2,3-Dihydroxy-3-methylpentanoate + NADP+ | cytosol | 1.1.1.86 | 1042156.4.2500.peg | -
DHAD2: Dihydroxy-acid dehydratase (2,3-dihydroxy-3-methylpentanoate) | (R)-2,3-Dihydroxy-3-methylpentanoate -> 3-methyl-2-oxopentanoate + H2O | cytosol | 4.2.1.9 | 1042156.4.2277.peg | -
ACLS_a: pyruvatethiamin diphosphate acetaldehydetransferase | H+ + Pyruvate + Thiamine diphosphate -> CO2 + Hydroxy ethyl Thiamin diphosphate | cytosol | 2.2.1.6 | (1042156.7.peg.1746 and 1042156.7.peg.1747) or (1042156.7.peg.2313 and 1042156.7.peg.2537) | -
ACLS_b: 2-Acetolactate pyruvate-lyase (carboxylating) | (S)-2-Acetolactate + Thiamine diphosphate <-> Hydroxy ethyl Thiamin diphosphate + Pyruvate | cytosol | 2.2.1.6 | 1042156.4.1716_6.peg or 1042156.4.1717_7.peg or 1042156.4.2278_6.peg or 1042156.4.2501_7.peg | -
IPMDr: 3-isopropylmalate dehydrogenase (EC 1.1.1.85) | 3-Carboxy-2-hydroxy-4-methylpentanoate + NAD+ <-> 3-Carboxy-4-methyl-2-oxopentanoate + H+ + NADH | cytosol | 1.1.1.85 | 1042156.4.2276.peg | -
OMCDC: 2-Oxo-4-methyl-3-carboxypentanoate decarboxylation | 3-Carboxy-4-methyl-2-oxopentanoate + H+ -> 4-methyl-2-oxopentanoate + CO2 | cytosol | 1.1.1.85 | - | -
IPPMIa: 3-isopropylmalate dehydratase | 3-Carboxy-2-hydroxy-4-methylpentanoate <-> 2-Isopropylmaleate + H2O | cytosol | 4.2.1.33 | 1042156.4.2498_16.peg or 1042156.4.2499_15.peg | -
IPPMIb: 2-isopropylmalate hydratase | 2-Isopropylmaleate + H2O <-> 3-Carboxy-3-hydroxy-4-methylpentanoate | cytosol | 4.2.1.33 | 1042156.4.2498_16.peg or 1042156.4.2499_15.peg | -
KARA1: ketol-acid reductoisomerase (2,3-dihydroxy-3-methylbutanoate) | (R)-2,3-Dihydroxy-3-methylbutanoate + NADP+ <-> (S)-2-Acetolactate + H+ + NADPH | cytosol | 1.1.1.86 | 1042156.4.2500.peg | -
ALACI: (S)-2-Acetolactate isomerase | (S)-2-Acetolactate <-> 2-Oxo-3-hydroxyisovalerate | cytosol | 5.4.99.3, 1.1.1.86 | 1042156.4.2500.peg | -
KARA3: ketol-acid reductoisomerase (2,3-dihydroxy-3-methylbutanoate) | (R)-2,3-Dihydroxy-3-methylbutanoate + NADP+ <-> 2-Oxo-3-hydroxyisovalerate + H+ + NADPH | cytosol | 1.1.1.86 | 1042156.4.2500.peg | -
MACCOAT: 2-Methylacetyl-CoA thiolase | 2-methylacetoacetyl-CoA(4-) + CoA -> Acetyl-CoA + Propanoyl-CoA | cytosol | 2.3.1.16 | 1042156.7.peg.1776 or 1042156.7.peg.1508 or 1042156.7.peg.1110 or 1042156.7.peg.1532 or 1042156.7.peg.728 or 1042156.7.peg.1115 | -
OCOAT1: 3-oxoacid CoA-transferase (Succinyl-CoA: acetoacetate) | Acetoacetate + Succinyl-CoA -> Acetoacetyl-CoA + Succinate | cytosol | 2.8.3.5 | 1042156.7.peg.733 or (1042156.7.peg.860 and (1042156.7.peg.859 or 1042156.7.peg.734)) | -

Genes: 1042156.7.peg.2536, 1042156.4.207.peg, 1042156.4.1716_6.peg, 1042156.4.1717_7.peg, 1042156.4.2278_6.peg, 1042156.4.2501_7.peg, 1042156.7.peg.1746, 1042156.7.peg.1747, 1042156.7.peg.2313, 1042156.7.peg.2537, 1042156.7.peg.234, 1042156.7.peg.764, 1042156.7.peg.1962, 1042156.7.peg.2648, 1042156.4.2500.peg, 1042156.4.2277.peg, 1042156.7.peg.1114, 1042156.7.peg.1777, 1042156.7.peg.727, 1042156.7.peg.1116, 1042156.7.peg.985, 1042156.4.1718_18.peg, 1042156.4.2276.peg, 1042156.4.2498_16.peg, 1042156.4.2499_15.peg, 1042156.7.peg.1776, 1042156.7.peg.1508, 1042156.7.peg.1110, 1042156.7.peg.1532, 1042156.7.peg.728, 1042156.7.peg.1115, 1042156.7.peg.733, 1042156.7.peg.860, 1042156.7.peg.859, 1042156.7.peg.734